Degradation of aromatic compounds - Niveispirillum cyanobacteriorum
KEGG pathway ncb01220
Organism: Niveispirillum cyanobacteriorum (Prokaryotes > Bacteria > Alphaproteobacteria > Niveispirillum)
The steps and any description are KEGG's general ones. This genome's genes are matched to them by orthology.
Class: Pathway map

[Catechol meta-cleavage, catechol => acetyl-CoA / 4-methylcatechol => propanoyl-CoA (module M00569, partly present)]
1) Catechol => 2-Hydroxymuconate semialdehyde. Reaction R00816. No gene is listed for this step.
2) 2-Hydroxymuconate semialdehyde => 2-Hydroxymuconate. 2-Hydroxymuconate semialdehyde + NAD+ + H2O <=> 2-Hydroxymuconate + NADH + H+ (R02762, EC 1.2.1.85). Catalysed by aminomuconate-semialdehyde/2-hydroxymuconate-6-semialdehyde dehydrogenase: C0V82_23395.
3) 2-Hydroxymuconate <=> gamma-Oxalocrotonate (R03966, EC 5.3.2.6). Catalysed by 4-oxalocrotonate tautomerase: C0V82_09765.
4) gamma-Oxalocrotonate => 2-Hydroxy-2,4-pentadienoate. gamma-Oxalocrotonate <=> 2-Hydroxy-2,4-pentadienoate + CO2 (R02602, EC 4.1.1.77). Catalysed by 2-oxo-3-hexenedioate decarboxylase: C0V82_23405.
5) 2-Hydroxy-2,4-pentadienoate => 4-Hydroxy-2-oxopentanoate. 2-Hydroxy-2,4-pentadienoate + H2O <=> 4-Hydroxy-2-oxopentanoate (R02601, EC 4.2.1.80). Catalysed by 2-keto-4-pentenoate hydratase: C0V82_01350, C0V82_23960.
6) 4-Hydroxy-2-oxopentanoate => Pyruvate + Acetaldehyde. Acetaldehyde + Pyruvate <=> 4-Hydroxy-2-oxopentanoate (R00750, EC 4.1.3.39). Catalysed by 4-hydroxy 2-oxovalerate aldolase: dmpG (C0V82_21140), C0V82_23400.
7) Acetaldehyde => Acetyl-CoA. Acetaldehyde + CoA + NAD+ <=> Acetyl-CoA + NADH + H+ (R00228, EC 1.2.1.10). Catalysed by acetaldehyde dehydrogenase: C0V82_21145.
8) New starting compound: 4-Methylcatechol => 2-Hydroxy-5-methyl-cis,cis-muconic semialdehyde. Reaction R05295. No gene is listed for this step.
9) 2-Hydroxy-5-methyl-cis,cis-muconic semialdehyde => 2-Hydroxy-5-methyl-cis,cis-muconate. 2-Hydroxy-5-methyl-cis,cis-muconic semialdehyde + NAD+ + H2O <=> 2-Hydroxy-5-methyl-cis,cis-muconate + NADH + H+ (R05353, EC 1.2.1.85). Catalysed by aminomuconate-semialdehyde/2-hydroxymuconate-6-semialdehyde dehydrogenase: C0V82_23395.
10) 2-Hydroxy-5-methyl-cis,cis-muconate <=> 2-Oxo-5-methyl-cis-muconate (R05389, EC 5.3.2.6). Catalysed by 4-oxalocrotonate tautomerase: C0V82_09765.
11) 2-Oxo-5-methyl-cis-muconate => 2-Hydroxy-cis-hex-2,4-dienoate. 2-Oxo-5-methyl-cis-muconate <=> 2-Hydroxy-cis-hex-2,4-dienoate + CO2 (R05374, EC 4.1.1.77). Catalysed by 2-oxo-3-hexenedioate decarboxylase: C0V82_23405.
12) 2-Hydroxy-cis-hex-2,4-dienoate => 4-Hydroxy-2-oxohexanoic acid. Reaction R05864. No gene is listed for this step.
13) 4-Hydroxy-2-oxohexanoic acid => Pyruvate + Propanal. Reaction R05298. No gene is listed for this step.
14) Propanal => Propanoyl-CoA. Reaction R09097. No gene is listed for this step.

[Trans-cinnamate degradation, trans-cinnamate => acetyl-CoA (module M00545, partly present)]
1) trans-Cinnamate => cis-3-(3-Carboxyethenyl)-3,5-cyclohexadiene-1,2-diol. trans-Cinnamate + Oxygen + NADH + H+ <=> cis-3-(3-Carboxyethenyl)-3,5-cyclohexadiene-1,2-diol + NAD+ (R06783, EC 1.14.12.19). Catalysed by 3-phenylpropionate/trans-cinnamate dioxygenase ferredoxin reductase component: C0V82_25540; 3-phenylpropionate/trans-cinnamate dioxygenase ferredoxin component: C0V82_25775.
2) cis-3-(3-Carboxyethenyl)-3,5-cyclohexadiene-1,2-diol => trans-2,3-Dihydroxycinnamate. Reaction R06785. No gene is listed for this step.
3) From the substrate of step 1: trans-Cinnamate => trans-3-Hydroxycinnamate. Reaction R06781. No gene is listed for this step.
4) trans-3-Hydroxycinnamate => trans-2,3-Dihydroxycinnamate. trans-3-Hydroxycinnamate + Oxygen + NADH + H+ <=> trans-2,3-Dihydroxycinnamate + H2O + NAD+ (R06787, EC 1.14.13.127). Catalysed by 3-(3-hydroxy-phenyl)propionate hydroxylase: C0V82_19750.
5) trans-2,3-Dihydroxycinnamate => 2-Hydroxy-6-ketononatrienedioate. Reaction R06788. No gene is listed for this step.
6) 2-Hydroxy-6-ketononatrienedioate => 2-Hydroxy-2,4-pentadienoate. 2-Hydroxy-6-ketononatrienedioate + H2O <=> 2-Hydroxy-2,4-pentadienoate + Fumarate (R06789, EC 3.7.1.14). Catalysed by 2-hydroxy-6-oxonona-2,4-dienedioate hydrolase: C0V82_22375, C0V82_22380.
7) 2-Hydroxy-2,4-pentadienoate => 4-Hydroxy-2-oxopentanoate. Reaction R02601 (C0V82_01350, C0V82_23960), as in step 5 of module M00569.
8) 4-Hydroxy-2-oxopentanoate => Acetaldehyde. Reaction R00750 (dmpG, C0V82_23400), as in step 6 of module M00569.
9) Acetaldehyde => Acetyl-CoA. Reaction R00228 (C0V82_21145), as in step 7 of module M00569.

[Further reactions]
- 2-Hydroxy-5-carboxymethylmuconate semialdehyde => 5-Carboxymethyl-2-hydroxymuconate. 2-Hydroxy-5-carboxymethylmuconate semialdehyde + NAD+ + H2O <=> 5-Carboxymethyl-2-hydroxymuconate + NADH + H+ (R04418, EC 1.1.1.312). Catalysed by 2-hydroxy-4-carboxymuconate semialdehyde hemiacetal dehydrogenase: C0V82_22505.
- 2-Hydroxycyclohexane-1-carbonyl-CoA => 2-Oxocyclohexane-1-carbonyl-CoA. 2-Hydroxycyclohexane-1-carbonyl-CoA + NAD+ <=> 2-Oxocyclohexane-1-carbonyl-CoA + NADH + H+ (R05582, EC 1.1.1.-). Catalysed by 2-hydroxycyclohexanecarboxyl-CoA dehydrogenase: C0V82_17310.
- Succinate + 2-Hydroxy-2,4-pentadienoate => 2-Hydroxy-6-oxonona-2,4-diene-1,9-dioate. 2-Hydroxy-2,4-pentadienoate + Succinate <=> 2-Hydroxy-6-oxonona-2,4-diene-1,9-dioate + H2O (R02603, EC 3.7.1.14). Catalysed by 2-hydroxy-6-oxonona-2,4-dienedioate hydrolase: C0V82_22375, C0V82_22380.
- 4-Hydroxybenzoate => 3,4-Dihydroxybenzoate. 4-Hydroxybenzoate + Oxygen + NADPH + H+ <=> 3,4-Dihydroxybenzoate + NADP+ + H2O (R01298, EC 1.14.13.2). Catalysed by p-hydroxybenzoate 3-monooxygenase: pobA (C0V82_19215).
- 2-Hydroxy-5-carboxymethylmuconate semialdehyde => 5-Carboxymethyl-2-hydroxymuconate. 2-Hydroxy-5-carboxymethylmuconate semialdehyde + NADP+ + H2O <=> 5-Carboxymethyl-2-hydroxymuconate + NADPH + H+ (R04419, EC 1.1.1.312). Catalysed by 2-hydroxy-4-carboxymuconate semialdehyde hemiacetal dehydrogenase: C0V82_22505.
- Phenol => 4-Hydroxybenzoate. 4-Hydroxybenzoate <=> Phenol + CO2 (R01238, EC 4.1.1.61). Catalysed by flavin prenyltransferase: C0V82_08065.
- epsilon-Caprolactone => 6-Hydroxyhexanoic acid. epsilon-Caprolactone + H2O <=> 6-Hydroxyhexanoic acid (R03751, EC 3.1.1.17). Catalysed by gluconolactonase: C0V82_05170.
- 3-(3-Hydroxyphenyl)propanoic acid => 3-(2,3-Dihydroxyphenyl)propanoate. 3-(3-Hydroxyphenyl)propanoic acid + Oxygen + NADH + H+ <=> 3-(2,3-Dihydroxyphenyl)propanoate + H2O + NAD+ (R06786, EC 1.14.13.127). Catalysed by 3-(3-hydroxy-phenyl)propionate hydroxylase: C0V82_19750.
- Phenylpropanoate => cis-3-(Carboxy-ethyl)-3,5-cyclo-hexadiene-1,2-diol. Phenylpropanoate + Oxygen + NADH + H+ <=> cis-3-(Carboxy-ethyl)-3,5-cyclo-hexadiene-1,2-diol + NAD+ (R06782, EC 1.14.12.19). Catalysed by 3-phenylpropionate/trans-cinnamate dioxygenase ferredoxin reductase component: C0V82_25540; 3-phenylpropionate/trans-cinnamate dioxygenase ferredoxin component: C0V82_25775.
- 1-Hydroxymethylnaphthalene => 1-Naphthaldehyde. 1-Hydroxymethylnaphthalene + NAD+ <=> 1-Naphthaldehyde + NADH + H+ (R06917, EC 1.1.1.1). Catalysed by S-(hydroxymethyl)glutathione dehydrogenase / alcohol dehydrogenase: C0V82_23695.
- (2-Naphthyl)methanol => 2-Naphthaldehyde. (2-Naphthyl)methanol + NAD+ <=> 2-Naphthaldehyde + NADH + H+ (R06927, EC 1.1.1.1). Catalysed by S-(hydroxymethyl)glutathione dehydrogenase / alcohol dehydrogenase: C0V82_23695.
